De Novo Triacylglycerol Biosynthesis TG(22:1(13Z)/20:0/18:3(6Z,9Z,12Z)) (PW173951)

Organism: Rattus norvegicus
Category: Metabolic
Propagated by homology from PW024333

Description:
A triglyceride (TG, triacylglycerol, TAG, or triacylglyceride) is an ester derived from glycerol and three fatty acids. Triglycerides are the main constituents of body fat in humans and other animals, as well as vegetable fat. They are also present in the blood to enable the bidirectional transference of adipose fat and blood glucose from the liver, and are a major component of human skin oils. (Wikipedia) De novo biosynthesis of triglycerides is also known as the phosphatidic acid pathway, and it is mainly associated with the liver and adipose tissue. All membrane-localized enzymes are coloured dark green in the image. First, dihydroxyacetone phosphate (or glycerone phosphate) from glycolysis is used by the cytosolic enzyme glycerol-3-phosphate dehydrogenase [NAD(+)] to synthesize sn-glycerol 3-phosphate. Second, the mitochondrial outer membrane enzyme glycerol-3-phosphate acyltransferase esterifies an acyl-group to the sn-1 position of sn-glycerol 3-phosphate to form 1-acyl-sn-glycerol 3-phosphate (lysophosphatidic acid or LPA). The next three steps are localized to the endoplasmic reticulum membrane. The enzyme 1-acyl-sn-glycerol-3-phosphate acyltransferase converts LPA into phosphatidic acid (1,2-diacyl-sn-glycerol 3-phosphate) by esterifying an acyl-group to the sn-2 position of the glycerol backbone. Next, magnesium-dependent phosphatidate phosphatase catalyzes the conversion of phosphatidic acid into diacylglycerol. Last, the enzyme diacylglycerol O-acyltransferase synthesizes triacylglycerol from diacylglycerol and a fatty acyl-CoA.

Proteins:
Glycerol-3-phosphate dehydrogenase [NAD(+)], cytoplasmic (Gpd1, Q5I0F4)

Metabolites:
Coenzyme A; DG(22:1(13Z)/20:0/0:0); Dihydroxyacetone phosphate; Eicosanoyl-CoA; Erucoyl-CoA; Glycerol 3-phosphate; Hydrogen Ion; LysoPA(22:1(13Z)/0:0); NAD; NADH; PA(22:1(13Z)/20:0); Phosphate; TG(22:1(13Z)/20:0/18:3(6Z,9Z,12Z)); Water; γ-Linolenoyl-CoA

Reactions among these elements:
1. Dihydroxyacetone phosphate + NADH => Glycerol 3-phosphate + NAD; catalysed by Glycerol-3-phosphate dehydrogenase [NAD(+)], cytoplasmic
2. Erucoyl-CoA + Glycerol 3-phosphate => Coenzyme A + LysoPA(22:1(13Z)/0:0); catalysed by Glycerol-3-phosphate acyltransferase (Gpat2)
3. LysoPA(22:1(13Z)/0:0) + Eicosanoyl-CoA => Coenzyme A + PA(22:1(13Z)/20:0); catalysed by 1-Acyl-sn-glycerol-3-phosphate acyltransferase
4. PA(22:1(13Z)/20:0) + Water => DG(22:1(13Z)/20:0/0:0) + Phosphate; catalysed by Phosphatidate phosphatase
5. DG(22:1(13Z)/20:0/0:0) + γ-Linolenoyl-CoA => TG(22:1(13Z)/20:0/18:3(6Z,9Z,12Z)) + Coenzyme A; catalysed by Diacylglycerol O-acyltransferase